output_orthofinder_from_HS (PaulineGHG/aucomana): tetrahydrofolate biosynthesis
Organism: an organism or community that the file does not name
3 reactions and 3 genes.

1. dihydrofolate reductase
   a 7,8-dihydrofolate + NADPH + H+ -> a tetrahydrofolate + NADP+  (cytosol)
   Genes: c0058

2. dihydropteroate synthase
   (7,8-dihydropterin-6-yl)methyl diphosphate + 4-aminobenzoate -> 7,8-dihydropteroate + diphosphate  (cytosol)
   Genes: c3933

3. tetrahydrofolate synthase/dihydrofolate synthase
   L-glutamate + ATP + 7,8-dihydropteroate -> H+ + 7,8-dihydrofolate monoglutamate + phosphate + ADP  (cytosol)
   Genes: c2860